AGORA2 Escherichia coli KTE203: Fructose and mannose metabolism
Organism: Escherichia coli KTE203
34 reactions and 56 genes.

- Glycitol + Nicotinamide adenine dinucleotide phosphate <-> Aldose + proton + Nicotinamide adenine dinucleotide phosphate - reduced in the cytosol. Alditol:NADP+ 1-oxidoreductase, encoded by WP_001058807.1.
- Glycitol + Nicotinamide adenine dinucleotide <-> Aldose + proton + Nicotinamide adenine dinucleotide - reduced in the cytosol. Alditol:NAD+ 1-oxidoreductase, encoded by WP_001058807.1.
- Nicotinamide adenine dinucleotide phosphate + D-glucitol <-> D-glucose + proton + Nicotinamide adenine dinucleotide phosphate - reduced in the cytosol. alpha-D-Glucose:NADP+ 1-oxidoreductase, encoded by WP_001058807.1.
- D-glucose <-> D-Fructose in the cytosol. xylose isomerase (EC 5.3.1.5), encoded by (A15G_RS20300 or WP_001149592.1) or (WP_000790009.1 or A15G_RS17935).
- beta-D-Fructose 2-phosphate + Water <-> D-Fructose + proton + hydrogenphosphate in the cytosol. D-Fructose 2-phosphate phosphatase, encoded by WP_001299673.1.
- ATP + D-Fructose -> ADP + D-Fructose 6-phosphate + proton in the cytosol. Hexokinase (D-Fructose:ATP) (EC 2.7.1.1, 2.7.1.4), no gene assigned.
- ADP + D-Fructose 6-phosphate <-> AMP + D-Fructose 1,6-bisphosphate + proton in the cytosol. ADP:D-fructose-6-phosphate 1-phosphotransferase, encoded by A15G_RS19355 or A15G_RS11255 or WP_001300603.1 or A15G_RS01690 or WP_000621656.1 or WP_000350265.1.
- D-Mannitol 1-phosphate + Nicotinamide adenine dinucleotide <-> D-Fructose 6-phosphate + proton + Nicotinamide adenine dinucleotide - reduced in the cytosol. mannitol-1-phosphate 5-dehydrogenase (EC 1.1.1.17), encoded by (WP_071524575.1 or WP_071524622.1 or A15G_RS20135 or WP_000645405.1) or (A15G_RS20135 or WP_000645405.1 or WP_071524622.1 or WP_071524575.1).
- D-Mannose 6-phosphate <-> D-Fructose 6-phosphate in the cytosol. Mannose-6-Phosphate Isomerase (EC 5.3.1.8), encoded by A15G_RS06360 or A15G_RS06455 or WP_001170683.1 or A15G_RS08405.
- Nicotinamide adenine dinucleotide + D-Sorbitol 6-phosphate <-> D-Fructose 6-phosphate + proton + Nicotinamide adenine dinucleotide - reduced in the cytosol. sorbitol-6-phosphate dehydrogenase (EC 1.1.1.140), encoded by A15G_RS03400 or A15G_RS03400.
- ATP + D-Fructose -> ADP + D-Fructose 1-phosphate + proton in the cytosol. Ketohexokinase (EC 2.7.1.3), encoded by A15G_RS18205.
- D-Fructose 1-phosphate <-> Dihydroxyacetone phosphate + D-Glyceraldehyde in the cytosol. D-Fructose 1-Phosphate D-Glyceraldehyde-3-Phosphate-Lyase (EC 4.1.2.13), encoded by (A15G_RS02250 or A15G_RS0123700) or WP_000440775.1.
- L-Fuculose 1-phosphate <-> Dihydroxyacetone phosphate + (S)-lactaldehyde in the cytosol. L-fuculose 1-phosphate aldolase (EC 4.1.2.17), encoded by A15G_RS02900 or A15G_RS01210.
- L-Rhamnulose 1-phosphate <-> Dihydroxyacetone phosphate + (S)-lactaldehyde in the cytosol. Rhamnulose-1-phosphate aldolase (EC 4.1.2.19), encoded by WP_001179764.1 or A15G_RS18575.
- ATP + D-Glyceraldehyde -> ADP + Glyceraldehyde 3-phosphate + proton in the cytosol. Triokinase (EC 2.7.1.28), encoded by A15G_RS13805 or WP_001299416.1.
- 2-(alpha-D-Mannosyl)-3-phosphoglycerate + Water <-> proton + 2(alpha-D-Mannosyl)-D-glycerate + hydrogenphosphate in the cytosol. alpha-D-mannosyl-3-phosphoglycerate phosphohydrolase, encoded by WP_000213425.1.
- ATP + Erythritol <-> ADP + D-Erythritol 4-phosphate in the cytosol. ATP:erythritol 4-phosphotransferase, encoded by A15G_RS18460 or WP_000136788.1.
- beta-D-fructofuranose 2,6-bisphosphate(4-) + Water -> D-Fructose 6-phosphate + hydrogenphosphate in the cytosol. Fructose-2, 6-Bisphosphate 2-Phosphatase (EC 3.1.3.46), encoded by A15G_RS13950.
- L-fucose <-> L-fuculose in the cytosol. L-fucose isomerase (EC 5.3.1.25), encoded by WP_000724153.1 or A15G_RS02890.
- ATP + L-fuculose -> ADP + L-Fuculose 1-phosphate + proton in the cytosol. L-fuculokinase (EC 2.7.1.51), encoded by A15G_RS02885 or WP_000808376.1.
- ATP + L-fucose -> ADP + L-Fucose 1-phosphate + proton in the cytosol. Fucokinase (EC 2.7.1.52), encoded by A15G_RS05750 or WP_000091263.1.
- ATP + D-Mannose -> ADP + proton + D-Mannose 6-phosphate in the cytosol. Hexokinase (D-Mannose:ATP) (EC 2.7.1.1, 2.7.1.7), no gene assigned.
- D-Mannose 1-phosphate <-> D-Mannose 6-phosphate in the cytosol. Phosphomannomutase (EC 5.4.2.8), encoded by A15G_RS06365.
- GTP + proton + D-Mannose 1-phosphate -> GDP-alpha-D-mannose(2-) + Diphosphate in the cytosol. mannose-1-phosphate guanylyltransferase (EC 2.7.7.13), encoded by WP_001616288.1 or WP_001616288.1.
- GDP-alpha-D-mannose(2-) -> GDP-4-dehydro-6-deoxy-alpha-D-mannose(2-) + Water in the cytosol. GDP-D-Mannose Dehydratase (EC 4.2.1.47), encoded by WP_000048190.1 or A15G_RS06340.
- GDP-4-dehydro-6-deoxy-alpha-D-mannose(2-) + proton + Nicotinamide adenine dinucleotide phosphate - reduced -> GDP-L-fucose(2-) + Nicotinamide adenine dinucleotide phosphate in the cytosol. GDP-L-Fucose Synthase (EC 1.1.1.271), encoded by A15G_RS06345.
- GDP + proton + D-Mannose 1-phosphate -> GDP-alpha-D-mannose(2-) + hydrogenphosphate in the cytosol. Mannose-1-Phosphate Guanylyltransferase (GDP) (EC 2.7.7.22), encoded by (A15G_RS06360 or A15G_RS06455) or (A15G_RS06455 or A15G_RS06360).
- Water + mannotriose (beta-1,4) <-> D-Galactose + Melibiose in the cytosol. Alpha-galactosidase (EC 3.2.1.22), encoded by A15G_RS17475.
- Water + D-Mannitol 1-phosphate -> D-Mannitol + hydrogenphosphate in the cytosol. mannitol 1 phosphatase, encoded by A15G_RS11535.
- L-Rhamnose <-> L-Rhamnulose in the cytosol. L-rhamnose isomerase (EC 5.3.1.14), encoded by (WP_001325794.1 or A15G_RS18570) or (WP_001325794.1 or A15G_RS18570).
- ATP + L-Rhamnulose -> ADP + proton + L-Rhamnulose 1-phosphate in the cytosol. rhamnulokinase (EC 2.7.1.5), encoded by A15G_RS18565 or WP_000144055.1.
- Water + Nicotinamide adenine dinucleotide + Salicylaldehyde <-> 2 proton + Nicotinamide adenine dinucleotide - reduced + Salicylic acid, o-Hydroxybenzoic acid in the cytosol. salicylaldehyde:NAD+ oxidoreductase, encoded by A15G_RS20940 or WP_001289165.1 or WP_000799956.1.
- Nicotinamide adenine dinucleotide phosphate - reduced + L-Sorbose 1-phosphate <-> Nicotinamide adenine dinucleotide phosphate + D-Sorbitol 6-phosphate in the cytosol. L-sorbose 1-phosphate reductase (EC 1.1.1.-), encoded by WP_000853221.1.
- Nicotinamide adenine dinucleotide phosphate + xylitol <-> proton + Nicotinamide adenine dinucleotide phosphate - reduced + aldehydo-D-xylose in the cytosol. Xylitol:NADP+ oxidoreductase (EC 1.1.1.179), encoded by WP_001058807.1.